One subsystem of Citrobacter_portucalensis_Metacyc (JunGeng/Microbiota-D3), a genome-scale metabolic model of Citrobacter portucalensis: 3 reactions and 5 genes.

1. 3-deoxy-D-manno-octulosonate 8-phosphate synthase;3-deoxy-8-phosphooctulonate synthase, EC 2.5.1.55
   D-arabinofuranose 5-phosphate + phosphoenolpyruvate + H2O => 3-deoxy-D-manno-octulosonate 8-phosphate + phosphate  (system)
   Genes: kdsA [WP_003020772.1]

2. 3-deoxy-D-manno-octulosonate 8-phosphate phosphatase, EC 3.1.3.45
   3-deoxy-D-manno-octulosonate 8-phosphate + H2O => 3-deoxy-alpha-D-manno-2-octulosonate + phosphate  (system)
   Genes: WP_032945113.1

3. arabinose-5-phosphate isomerase;D-arabinose 5-phosphate isomerase, EC 5.3.1.13
   aldehydo-D-arabinose 5-phosphate <=> D-ribulose 5-phosphate  (system)
   Genes: kdsD [WP_003025063.1] or gutQ [WP_003825938.1] or WP_032944227.1

Subsystem: CMP-8-amino-3,8-dideoxy-D-manno-octulosonate biosynthesis